AGORA2 Aeromonas dhakensis SSU: Fluorobenzoate degradation
Organism: Aeromonas dhakensis SSU
3 reactions and 1 gene.

- 3-Fluorocyclohexadiene-cis,cis-1,2-diol-1-carboxylate + Nicotinamide adenine dinucleotide → 3-Fluorocatechol + Carbon dioxide + Nicotinamide adenine dinucleotide - reduced in the cytosol. 3-fluorocyclohexadiene-cis,cis-1,2-diol-1-carboxylate:NAD+oxidoreductase (decarboxylating), encoded by WP_005301647.1.
- 4-Fluorocyclohexadiene-cis,cis-1,2-diol-1-carboxylate + Nicotinamide adenine dinucleotide ⇌ 4-Fluorocatechol + Carbon dioxide + Nicotinamide adenine dinucleotide - reduced in the cytosol. 4-fluorocyclohexadiene-cis,cis-1,2-diol-1-carboxylate:NAD+oxidoreductase (decarboxylating), encoded by WP_005301647.1.
- 5-Fluorocyclohexadiene-cis,cis-1,2-diol-1-carboxylate + Nicotinamide adenine dinucleotide ⇌ 4-Fluorocatechol + Carbon dioxide + Nicotinamide adenine dinucleotide - reduced in the cytosol. 5-Fluorocyclohexadiene-cis,cis-1,2-diol-1-carboxylate:NAD+oxidoreductase (decarboxylating), encoded by WP_005301647.1.